KBase model GCF_001553935.1: Transport, Inner Membrane
Organism: Actinomyces oris
35 reactions and 33 genes.
The model file names no subsystems; reactions are grouped by the subsystem or pathway that their identifiers have in BiGG, VMH, KEGG or MetaCyc, so a group may be only a fragment of its pathway.

1. Urea transport via facilitate diffusion
   Urea [extracellular space] <-> Urea [cytosol]
   Genes: AXE84_RS01410

2. D-glucosamine transport via PEP:Pyr PTS
   Phosphoenolpyruvate [cytosol] + GLUM [extracellular space] <-> Pyruvate [cytosol] + D-Glucosamine phosphate [cytosol]
   Genes: AXE84_RS08775

3. D-fructose transport via PEP:Pyr PTS
   Phosphoenolpyruvate [cytosol] + D-Fructose [extracellular space] <-> Pyruvate [cytosol] + D-fructose-1-phosphate [cytosol]
   Genes: AXE84_RS08775 and AXE84_RS03080

4. mannitol transport via PEP:Pyr PTS
   Phosphoenolpyruvate [cytosol] + D-Mannitol [extracellular space] <-> Pyruvate [cytosol] + D-mannitol-1-phosphate [cytosol]
   Genes: AXE84_RS08775

5. maltose transport via PEP:Pyr PTS
   Phosphoenolpyruvate [cytosol] + Maltose [extracellular space] <-> Pyruvate [cytosol] + maltose-6-phosphate [cytosol]
   Genes: AXE84_RS08775

6. sucrose transport via PEP:Pyr PTS
   Phosphoenolpyruvate [cytosol] + Sucrose [extracellular space] <-> Pyruvate [cytosol] + 6-Phosphosucrose [cytosol]
   Genes: AXE84_RS08775 and AXE84_RS11120

7. Galactitol transport via PEP:Pyr PTS
   Phosphoenolpyruvate [cytosol] + Dulcose [extracellular space] <-> Pyruvate [cytosol] + Galactitol 1-phosphate [cytosol]
   Genes: AXE84_RS08775

8. N-Acetyl-D-glucosamine transport via PEP:Pyr PTS
   Phosphoenolpyruvate [cytosol] + N-Acetyl-D-glucosamine [extracellular space] <-> Pyruvate [cytosol] + N-Acetyl-D-glucosamine 6-phosphate [cytosol]
   Genes: AXE84_RS08775 and AXE84_RS08805

9. arbutin transport via PEP:Pyr PTS
   Phosphoenolpyruvate [cytosol] + Ursin [extracellular space] <-> Pyruvate [cytosol] + Arbutin-6P [cytosol]
   Genes: AXE84_RS08775 and AXE84_RS11865

10. D-sorbitol transport via PEP:Pyr PTS
   Phosphoenolpyruvate [cytosol] + Sorbitol [extracellular space] <-> Pyruvate [cytosol] + Sorbitol 6-phosphate [cytosol]
   Genes: AXE84_RS08775

11. D-mannose transport via PEP:Pyr PTS
   Phosphoenolpyruvate [cytosol] + D-Mannose [extracellular space] <-> Pyruvate [cytosol] + D-mannose-6-phosphate [cytosol]
   Genes: AXE84_RS05905 or (AXE84_RS05900 and AXE84_RS08775 and AXE84_RS05895)

12. D-glucose transport via PEP:Pyr PTS
   D-Glucose [extracellular space] + Phosphoenolpyruvate [cytosol] <-> Pyruvate [cytosol] + D-glucose-6-phosphate [cytosol]
   Genes: AXE84_RS08775

13. trehalose transport via PEP:Pyr PTS
   Phosphoenolpyruvate [cytosol] + TRHL [extracellular space] <-> Pyruvate [cytosol] + Trehalose 6-phosphate [cytosol]
   Genes: AXE84_RS08775

14. ATP phosphohydrolase (glycerol-3-phosphate-importing), EC 3.6.3.20, 7.6.2.j
   H2O [cytosol] + ATP [cytosol] + Glycerol-3-phosphate [extracellular space] -> ADP [cytosol] + Phosphate [cytosol] + H+ [cytosol] + Glycerol-3-phosphate [cytosol]
   Genes: AXE84_RS05980 or AXE84_RS10070

15. Na+/glutamate symport
   L-Glutamate [extracellular space] + Na+ [extracellular space] <-> L-Glutamate [cytosol] + Na+ [cytosol]
   Genes: AXE84_RS08490

16. Succintate transport via proton symport (3 H)
   Succinate [extracellular space] + 3 H+ [extracellular space] <-> Succinate [cytosol] + 3 H+ [cytosol]
   Genes: AXE84_RS04895

17. nonpolar-amino-acid-transporting ATPase, EC 3.6.3.22
   H2O [cytosol] + ATP [cytosol] + L-Methionine [extracellular space] -> ADP [cytosol] + Phosphate [cytosol] + L-Methionine [cytosol] + H+ [cytosol]
   Genes: AXE84_RS04240 and AXE84_RS04245

18. ethanesulfonate transport via ABC system
   H2O [cytosol] + ATP [cytosol] + ethanesulfonate [extracellular space] -> ADP [cytosol] + Phosphate [cytosol] + H+ [cytosol] + ethanesulfonate [cytosol]
   Genes: AXE84_RS10700

19. ATP phosphohydrolase (taurine-importing), EC 3.6.3.36, 3.A.1.17.-
   H2O [cytosol] + ATP [cytosol] + Taurine [extracellular space] -> ADP [cytosol] + Phosphate [cytosol] + H+ [cytosol] + Taurine [cytosol]
   Genes: AXE84_RS10700

20. D-methionine transport via ABC system, EC 7.4.2.j
   H2O [cytosol] + ATP [cytosol] + D-Methionine [extracellular space] -> ADP [cytosol] + Phosphate [cytosol] + H+ [cytosol] + D-Methionine [cytosol]
   Genes: AXE84_RS04240 and AXE84_RS04245

21. L-asparate transport via proton symport (3 H)
   L-Aspartate [extracellular space] + 3 H+ [extracellular space] <-> L-Aspartate [cytosol] + 3 H+ [cytosol]
   Genes: AXE84_RS04895

22. L-arabinose transport via ABC system
   H2O [cytosol] + ATP [cytosol] + L-Arabinose [extracellular space] -> ADP [cytosol] + Phosphate [cytosol] + H+ [cytosol] + L-Arabinose [cytosol]
   Genes: AXE84_RS03270 and AXE84_RS03265 and AXE84_RS10065 and AXE84_RS10060

23. ATP phosphohydrolase (disaccharide-importing), EC 3.6.3.18
   H2O [cytosol] + ATP [cytosol] + Amylotriose [extracellular space] -> ADP [cytosol] + Phosphate [cytosol] + H+ [cytosol] + Amylotriose [cytosol]
   Genes: AXE84_RS08925 and AXE84_RS08935 and AXE84_RS10205 and AXE84_RS10210 and AXE84_RS08930 and AXE84_RS10215

24. Maltose-ABC transport, EC 3.6.3.18, 3.6.3.19, 3.A.1.1.-
   H2O [cytosol] + ATP [cytosol] + Maltose [extracellular space] -> ADP [cytosol] + Phosphate [cytosol] + H+ [cytosol] + Maltose [cytosol]
   Genes: (AXE84_RS03270 and AXE84_RS03265 and AXE84_RS10065 and AXE84_RS10060) or (AXE84_RS08925 and AXE84_RS10215 and AXE84_RS10205 and AXE84_RS10210 and AXE84_RS08930 and AXE84_RS08935)

25. Isethionate transport via ABC system
   H2O [cytosol] + ATP [cytosol] + Isethionate [extracellular space] -> ADP [cytosol] + Phosphate [cytosol] + H+ [cytosol] + Isethionate [cytosol]
   Genes: AXE84_RS10700

26. butanesulfonate transport via ABC system
   H2O [cytosol] + ATP [cytosol] + butanesulfonate [extracellular space] -> ADP [cytosol] + Phosphate [cytosol] + H+ [cytosol] + butanesulfonate [cytosol]
   Genes: AXE84_RS10700

27. Glycine betaine transport via ABC system, EC 3.A.1.12.-
   H2O [cytosol] + ATP [cytosol] + BET [extracellular space] -> ADP [cytosol] + Phosphate [cytosol] + H+ [cytosol] + BET [cytosol]
   Genes: (AXE84_RS07360 and AXE84_RS01030) or AXE84_RS01015 or AXE84_RS01020

28. formate transport in via proton symport
   Formate [extracellular space] + H+ [extracellular space] <-> Formate [cytosol] + H+ [cytosol]
   Genes: AXE84_RS09940

29. nonpolar-amino-acid-transporting ATPase, EC 3.6.3.22
   H2O [cytosol] + ATP [cytosol] + L-Proline [extracellular space] -> ADP [cytosol] + Phosphate [cytosol] + H+ [cytosol] + L-Proline [cytosol]
   Genes: (AXE84_RS07360 and AXE84_RS01030) or AXE84_RS01015

30. sulfoacetate transport via ABC system
   H2O [cytosol] + ATP [cytosol] + Sulfoacetate [extracellular space] -> ADP [cytosol] + Phosphate [cytosol] + H+ [cytosol] + Sulfoacetate [cytosol]
   Genes: AXE84_RS10700

31. maltohexaose transport via ABC system
   H2O [cytosol] + ATP [cytosol] + Maltohexaose [extracellular space] -> ADP [cytosol] + Phosphate [cytosol] + H+ [cytosol] + Maltohexaose [cytosol]
   Genes: (AXE84_RS10210 and AXE84_RS08930) or (AXE84_RS08935 and AXE84_RS10205) or (AXE84_RS08925 and AXE84_RS10215)

32. methanesulfonate transport via ABC system
   H2O [cytosol] + ATP [cytosol] + methanesulfonate [extracellular space] -> ADP [cytosol] + Phosphate [cytosol] + H+ [cytosol] + methanesulfonate [cytosol]
   Genes: AXE84_RS10700

33. thiamine transport via ABC system, EC 7.6.2.p
   H2O [cytosol] + ATP [cytosol] + Thiamin [extracellular space] -> ADP [cytosol] + Phosphate [cytosol] + H+ [cytosol] + Thiamin [cytosol]
   Genes: AXE84_RS05460 and AXE84_RS05450

34. D-Glucose-ABC transport, EC 7.5.2.-
   H2O [cytosol] + ATP [cytosol] + D-Glucose [extracellular space] -> ADP [cytosol] + Phosphate [cytosol] + D-Glucose [cytosol] + H+ [cytosol]
   Genes: AXE84_RS03265 and AXE84_RS03270 and AXE84_RS10065 and AXE84_RS10060

35. manganese transport in via proton symport, EC 2.A.55.-.-
   Mn2+ [extracellular space] + H+ [extracellular space] -> Mn2+ [cytosol] + H+ [cytosol]